One subsystem of AGORA2 Staphylococcus aureus subsp aureus D139, a genome-scale metabolic model of Staphylococcus aureus subsp aureus D139, version 2.01: 5 reactions and 6 genes.

- ATP + H+ + Propionate -> Propinol adenylate + Diphosphate in the cytosol. Propanoate:CoA ligase (AMP-forming) irreversible, encoded by SATG_RS18375 or SATG_RS18365 or SATG_RS18370.
- Propinol adenylate + CoA <-> AMP + H+ + Propanoyl-CoA in the cytosol. Propinol Adenylate:Coa Ligase (AMP-Forming) Ec:6.2.1.17 Ec:6.2.1.1, encoded by SATG_RS18375 or SATG_RS18365 or SATG_RS18370.
- ATP + D-glycerate -> 3-Phospho-D-glycerate + ADP + H+ in the cytosol. ATP:(R)-Glycerate 3-Phosphotransferase Ec:2.7.1.31, encoded by SATG_RS07140 or SATG_RS16060.
- Isocitrate + NADP+ <-> oxalatosuccinate(3-) + H+ + NADPH in the cytosol. Isocitrate:NADP+ Oxidoreductase (Decarboxylating) Ec:1.1.1.42, encoded by SATG_RS11600.
- oxalatosuccinate(3-) + H+ -> 2-Oxoglutarate + CO2 in the cytosol. Oxalosuccinate:NADP+ Oxidoreductase (Decarboxylating) Ec:1.1.1.42, encoded by SATG_RS11600.

Subsystem: Unassigned